AGORA2 Escherichia coli B171: Transport, periplasmatic (part 4 of 6)
Organism: Escherichia coli B171
1131 reactions.

565. beta-glucuronidase reaction product export Galantamine, periplasmatic (GLTMNtepp)
   Galantamine [cytosol] => Galantamine [periplasm]

566. Galantamine diffusion extracellular to periplasm (GLTMNtex)
   Galantamine [extracellular space] <=> Galantamine [periplasm]

567. L-glutamate diffusion extracellular to periplasm (GLU_Ltex)
   L-glutamate [extracellular space] <=> L-glutamate [periplasm]

568. L-glutamate transport via ABC system, periplasmatic (GLUabcpp), EC 3.6.3.21
   ATP [cytosol] + L-glutamate [periplasm] + H2O [cytosol] => ADP [cytosol] + L-glutamate [cytosol] + H+ [cytosol] + phosphate [cytosol]

569. L-glutamate transport in via proton symport, periplasmatic (GLUt2pp)
   L-glutamate [periplasm] + H+ [periplasm] => L-glutamate [cytosol] + H+ [cytosol]

570. Major Facilitator (Mfs) Tcdb:2.A.18.6.3, periplasmatic (r1144pp)
   L-glutamate [periplasm] + Sodium [periplasm] => L-glutamate [cytosol] + Sodium [cytosol]

571. Glycyl-L-asparagine diffusion extracellular to periplasm (GLYASNtex)
   Glycyl-L-asparagine [extracellular space] <=> Glycyl-L-asparagine [periplasm]

572. Glycyl-L-asparagine transport via ABC system, periplasmatic (GLYASNabcpp)
   ATP [cytosol] + Glycyl-L-asparagine [periplasm] + H2O [cytosol] => ADP [cytosol] + Glycyl-L-asparagine [cytosol] + H+ [cytosol] + phosphate [cytosol]

573. Glycyl-L-aspartate diffusion extracellular to periplasm (GLYASPtex)
   Glycyl-L-aspartate [extracellular space] <=> Glycyl-L-aspartate [periplasm]

574. Glycyl-L-aspartate transport via ABC system, periplasmatic (GLYASPabcpp)
   ATP [cytosol] + Glycyl-L-aspartate [periplasm] + H2O [cytosol] => ADP [cytosol] + Glycyl-L-aspartate [cytosol] + H+ [cytosol] + phosphate [cytosol]

575. glycine betaine diffusion extracellular to periplasm (GLYBtex)
   glycine betaine [extracellular space] <=> glycine betaine [periplasm]

576. Glycine betaine transport via ABC system, periplasmatic (GLYBabcpp)
   ATP [cytosol] + glycine betaine [periplasm] + H2O [cytosol] => ADP [cytosol] + glycine betaine [cytosol] + H+ [cytosol] + phosphate [cytosol]

577. Glycine betaine transport via proton symport, reversible, periplasmatic (GLYBt2rpp)
   glycine betaine [periplasm] + H+ [periplasm] <=> glycine betaine [cytosol] + H+ [cytosol]

578. Glycerol 3-phosphate diffusion extracellular to periplasm (GLYC3Ptex)
   Glycerol 3-phosphate [extracellular space] <=> Glycerol 3-phosphate [periplasm]

579. sn-Glycerol 3-phosphate transport via ABC system, periplasmatic (GLYC3Pabcpp), EC 3.6.3.20
   ATP [cytosol] + Glycerol 3-phosphate [periplasm] + H2O [cytosol] => ADP [cytosol] + Glycerol 3-phosphate [cytosol] + H+ [cytosol] + phosphate [cytosol]

580. glycerol-3-phosphate transport in via proton symport irreversible, periplasmatic (GLYC3Ptipp)
   Glycerol 3-phosphate [periplasm] + H+ [periplasm] => Glycerol 3-phosphate [cytosol] + H+ [cytosol]

581. Gly-Cys diffusion extracellular to periplasm (GLYCYStex)
   Gly-Cys [extracellular space] <=> Gly-Cys [periplasm]

582. Gly-Cys ABC transporter, periplasmatic (GLYCYSabcpp)
   ATP [cytosol] + Gly-Cys [periplasm] + H2O [cytosol] => ADP [cytosol] + Gly-Cys [cytosol] + H+ [cytosol] + phosphate [cytosol]

583. Glycerol diffusion extracellular to periplasm (GLYCtex)
   Glycerol [extracellular space] <=> Glycerol [periplasm]

584. Glycerol Transport via Channel, periplasmatic (GLYCtpp)
   Glycerol [cytosol] <=> Glycerol [periplasm]

585. Glycyl-L-glutamine diffusion extracellular to periplasm (GLYGLNtex)
   Glycyl-L-glutamine [extracellular space] <=> Glycyl-L-glutamine [periplasm]

586. Glycyl-L-glutamine transport via ABC system, periplasmatic (GLYGLNabcpp)
   ATP [cytosol] + Glycyl-L-glutamine [periplasm] + H2O [cytosol] => ADP [cytosol] + Glycyl-L-glutamine [cytosol] + H+ [cytosol] + phosphate [cytosol]

587. Glycyl-L-glutamate diffusion extracellular to periplasm (GLYGLUtex)
   Glycyl-L-glutamate [extracellular space] <=> Glycyl-L-glutamate [periplasm]

588. Glycyl-L-glutamate transport via ABC system, periplasmatic (GLYGLUabcpp)
   ATP [cytosol] + Glycyl-L-glutamate [periplasm] + H2O [cytosol] => ADP [cytosol] + Glycyl-L-glutamate [cytosol] + H+ [cytosol] + phosphate [cytosol]

589. Glycylleucine diffusion extracellular to periplasm (GLYLEUtex)
   Glycylleucine [extracellular space] <=> Glycylleucine [periplasm]

590. Transport of Glycylleucine by the Apical Pept1 Amino Acid Transporters, periplasmatic (GLYLEUPEPT1tcpp)
   Glycylleucine [periplasm] + H+ [periplasm] => Glycylleucine [cytosol] + H+ [cytosol]

591. Glycyl-L-methionine diffusion extracellular to periplasm (GLYMETtex)
   Glycyl-L-methionine [extracellular space] <=> Glycyl-L-methionine [periplasm]

592. Glycyl-L-methionine transport via ABC system, periplasmatic (GLYMETabcpp)
   ATP [cytosol] + Glycyl-L-methionine [periplasm] + H2O [cytosol] => ADP [cytosol] + Glycyl-L-methionine [cytosol] + H+ [cytosol] + phosphate [cytosol]

593. Glycylphenylalanine diffusion extracellular to periplasm (GLYPHEtex)
   Glycylphenylalanine [extracellular space] <=> Glycylphenylalanine [periplasm]

594. Glycyl-L-phenylalanine transport via ABC system, periplasmatic (GLYPHEabcpp)
   ATP [cytosol] + Glycylphenylalanine [periplasm] + H2O [cytosol] => ADP [cytosol] + Glycylphenylalanine [cytosol] + H+ [cytosol] + phosphate [cytosol]

595. Glycylproline diffusion extracellular to periplasm (GLYPROtex)
   Glycylproline [extracellular space] <=> Glycylproline [periplasm]

596. Glycyl-L-proline transport via ABC system, periplasmatic (GLYPROabcpp)
   ATP [cytosol] + Glycylproline [periplasm] + H2O [cytosol] => ADP [cytosol] + Glycylproline [cytosol] + H+ [cytosol] + phosphate [cytosol]

597. Glycyl-L-tyrosine diffusion extracellular to periplasm (GLYTYRtex)
   Glycyl-L-tyrosine [extracellular space] <=> Glycyl-L-tyrosine [periplasm]

598. Glycyl-L-tyrosine transport via ABC system, periplasmatic (GLYTYRabcpp)
   ATP [cytosol] + Glycyl-L-tyrosine [periplasm] + H2O [cytosol] => ADP [cytosol] + Glycyl-L-tyrosine [cytosol] + H+ [cytosol] + phosphate [cytosol]

599. Glycine diffusion extracellular to periplasm (GLYtex)
   Glycine [extracellular space] <=> Glycine [periplasm]

600. Glycine Reversible Transport via Proton Symport, periplasmatic (GLYt2rpp)
   Glycine [periplasm] + H+ [periplasm] <=> Glycine [cytosol] + H+ [cytosol]

601. Gemfibrozil 1-O-Beta-Glucuronide diffusion extracellular to periplasm (GMFL_GLCtex)
   Gemfibrozil 1-O-Beta-Glucuronide [extracellular space] <=> Gemfibrozil 1-O-Beta-Glucuronide [periplasm]

602. Glucuronate transport in via proton symport Gemfibrozil 1-O-Beta-Glucuronide, periplasmatic (GMFL_GLCt2pp)
   Gemfibrozil 1-O-Beta-Glucuronide [periplasm] + H+ [periplasm] => Gemfibrozil 1-O-Beta-Glucuronide [cytosol] + H+ [cytosol]

603. M3 Glucuronide diffusion extracellular to periplasm (GMFL_MIII_GLCtex)
   M3 Glucuronide [extracellular space] <=> M3 Glucuronide [periplasm]

604. Glucuronate transport in via proton symport M3 Glucuronide, periplasmatic (GMFL_MIII_GLCt2pp)
   M3 Glucuronide [periplasm] + H+ [periplasm] => M3 Glucuronide [cytosol] + H+ [cytosol]

605. beta-glucuronidase reaction product export Gemfibrozil M3 (Benzoic Acid Metabolite), periplasmatic (GMFL_MIIItepp)
   Gemfibrozil M3 (Benzoic Acid Metabolite) [cytosol] => Gemfibrozil M3 (Benzoic Acid Metabolite) [periplasm]

606. Gemfibrozil M3 (Benzoic Acid Metabolite) diffusion extracellular to periplasm (GMFL_MIIItex)
   Gemfibrozil M3 (Benzoic Acid Metabolite) [extracellular space] <=> Gemfibrozil M3 (Benzoic Acid Metabolite) [periplasm]

607. M2 Glucuronide diffusion extracellular to periplasm (GMFL_MII_GLCtex)
   M2 Glucuronide [extracellular space] <=> M2 Glucuronide [periplasm]

608. Glucuronate transport in via proton symport M2 Glucuronide, periplasmatic (GMFL_MII_GLCt2pp)
   M2 Glucuronide [periplasm] + H+ [periplasm] => M2 Glucuronide [cytosol] + H+ [cytosol]

609. beta-glucuronidase reaction product export Gemfibrozil M2 (Benzyl Alcohol Metabolite), periplasmatic (GMFL_MIItepp)
   Gemfibrozil M2 (Benzyl Alcohol Metabolite) [cytosol] => Gemfibrozil M2 (Benzyl Alcohol Metabolite) [periplasm]

610. Gemfibrozil M2 (Benzyl Alcohol Metabolite) diffusion extracellular to periplasm (GMFL_MIItex)
   Gemfibrozil M2 (Benzyl Alcohol Metabolite) [extracellular space] <=> Gemfibrozil M2 (Benzyl Alcohol Metabolite) [periplasm]

611. M1 Glucuronide diffusion extracellular to periplasm (GMFL_MI_GLCtex)
   M1 Glucuronide [extracellular space] <=> M1 Glucuronide [periplasm]

612. Glucuronate transport in via proton symport M1 Glucuronide, periplasmatic (GMFL_MI_GLCt2pp)
   M1 Glucuronide [periplasm] + H+ [periplasm] => M1 Glucuronide [cytosol] + H+ [cytosol]

613. beta-glucuronidase reaction product export Gemfibrozil M1 (4-Ring Hydroxylated Metabolite), periplasmatic (GMFL_MItepp)
   Gemfibrozil M1 (4-Ring Hydroxylated Metabolite) [cytosol] => Gemfibrozil M1 (4-Ring Hydroxylated Metabolite) [periplasm]

614. Gemfibrozil M1 (4-Ring Hydroxylated Metabolite) diffusion extracellular to periplasm (GMFL_MItex)
   Gemfibrozil M1 (4-Ring Hydroxylated Metabolite) [extracellular space] <=> Gemfibrozil M1 (4-Ring Hydroxylated Metabolite) [periplasm]

615. beta-glucuronidase reaction product export Gemfibrozil, periplasmatic (GMFLtepp)
   Gemfibrozil [cytosol] => Gemfibrozil [periplasm]

616. Gemfibrozil diffusion extracellular to periplasm (GMFLtex)
   Gemfibrozil [extracellular space] <=> Gemfibrozil [periplasm]

617. Guanosine diffusion extracellular to periplasm (GSNtex)
   Guanosine [extracellular space] <=> Guanosine [periplasm]

618. Guanosine Transport in via Proton Symport Reversible, periplasmatic (GSNt2rpp)
   Guanosine [periplasm] + H+ [periplasm] <=> Guanosine [cytosol] + H+ [cytosol]

619. glucuronide-thiomethyl-acetaminophen conjugate diffusion extracellular to periplasm (GTACMPtex)
   glucuronide-thiomethyl-acetaminophen conjugate [extracellular space] <=> glucuronide-thiomethyl-acetaminophen conjugate [periplasm]

620. Glucuronate transport in via proton symport glucuronide-thiomethyl-acetaminophen conjugate, periplasmatic (GTACMPt2pp)
   glucuronide-thiomethyl-acetaminophen conjugate [periplasm] + H+ [periplasm] => glucuronide-thiomethyl-acetaminophen conjugate [cytosol] + H+ [cytosol]

621. Water diffusion extracellular to periplasm (H2Otex)
   H2O [extracellular space] <=> H2O [periplasm]

622. H2O Transport via Diffusion, periplasmatic (H2Otpp)
   H2O [periplasm] <=> H2O [cytosol]

623. hydrogen transport, periplasmatic (H2tdpp)
   Hydrogen [cytosol] <=> Hydrogen [periplasm]

624. Hydrogen diffusion extracellular to periplasm (H2tex)
   Hydrogen [extracellular space] <=> Hydrogen [periplasm]

625. Hexadecanoate (n-C16:0) diffusion extracellular to periplasm (HDCAtex)
   Hexadecanoate (n-C16:0) [extracellular space] <=> Hexadecanoate (n-C16:0) [periplasm]

626. Hexadecanoate transport via proton symport, periplasmatic (HDCAt2pp)
   H+ [periplasm] + Hexadecanoate (n-C16:0) [periplasm] => H+ [cytosol] + Hexadecanoate (n-C16:0) [cytosol]

627. hexanesulfonate diffusion extracellular to periplasm (HEXStex)
   hexanesulfonate [extracellular space] <=> hexanesulfonate [periplasm]

628. hexanesulfonate transport via ABC system, periplasmatic (HEXSabcpp)
   ATP [cytosol] + H2O [cytosol] + hexanesulfonate [periplasm] => ADP [cytosol] + H+ [cytosol] + hexanesulfonate [cytosol] + phosphate [cytosol]

629. Mercury (Hg+2) ABC transporter, periplasmatic (HG2abcpp)
   ATP [cytosol] + H2O [cytosol] + Hg2+ [cytosol] => ADP [cytosol] + H+ [cytosol] + Hg2+ [periplasm] + phosphate [cytosol]

630. Hg2+ diffusion extracellular to periplasm (HG2tex)
   Hg2+ [extracellular space] <=> Hg2+ [periplasm]

631. L-histidine diffusion extracellular to periplasm (HIS_Ltex)
   L-histidine [extracellular space] <=> L-histidine [periplasm]

632. L-histidine transport via ABC system, periplasmatic (HISabcpp), EC 3.6.3.21
   ATP [cytosol] + H2O [cytosol] + L-histidine [periplasm] => ADP [cytosol] + H+ [cytosol] + L-histidine [cytosol] + phosphate [cytosol]

633. L-histidine reversible transport via proton symport, periplasmatic (HISt2rpp)
   H+ [periplasm] + L-histidine [periplasm] <=> H+ [cytosol] + L-histidine [cytosol]

634. Hesperetin 3,7-Diglucuronide diffusion extracellular to periplasm (HST_37_DIGLCtex)
   Hesperetin 3,7-Diglucuronide [extracellular space] <=> Hesperetin 3,7-Diglucuronide [periplasm]

635. Glucuronate transport in via proton symport Hesperetin 3 7-Diglucuronide, periplasmatic (HST_37_DIGLCt2pp)
   H+ [periplasm] + Hesperetin 3,7-Diglucuronide [periplasm] => H+ [cytosol] + Hesperetin 3,7-Diglucuronide [cytosol]

636. Hesperetin 3-O-Glucuronide 7-Sulfate diffusion extracellular to periplasm (HST_3GLC_7Stex)
   Hesperetin 3-O-Glucuronide 7-Sulfate [extracellular space] <=> Hesperetin 3-O-Glucuronide 7-Sulfate [periplasm]

637. Glucuronate transport in via proton symport Hesperetin 3-O-Glucuronide 7-Sulfate, periplasmatic (HST_3GLC_7St2pp)
   H+ [periplasm] + Hesperetin 3-O-Glucuronide 7-Sulfate [periplasm] => H+ [cytosol] + Hesperetin 3-O-Glucuronide 7-Sulfate [cytosol]

638. Hesperetin 3-O-Glucuronide (Aglycone Of Hesperidin) diffusion extracellular to periplasm (HST_3_GLCtex)
   Hesperetin 3-O-Glucuronide (Aglycone Of Hesperidin) [extracellular space] <=> Hesperetin 3-O-Glucuronide (Aglycone Of Hesperidin) [periplasm]

639. Glucuronate transport in via proton symport Hesperetin 3-O-Glucuronide (Aglycone Of Hesperidin), periplasmatic (HST_3_GLCt2pp)
   H+ [periplasm] + Hesperetin 3-O-Glucuronide (Aglycone Of Hesperidin) [periplasm] => H+ [cytosol] + Hesperetin 3-O-Glucuronide (Aglycone Of Hesperidin) [cytosol]

640. beta-glucuronidase reaction product export Hesperetin 3-O-Glucuronide (Aglycone Of Hesperidin), periplasmatic (HST_3_GLCtepp)
   Hesperetin 3-O-Glucuronide (Aglycone Of Hesperidin) [cytosol] => Hesperetin 3-O-Glucuronide (Aglycone Of Hesperidin) [periplasm]

641. beta-glucuronidase reaction product export Hesperetin 3-O-Sulfate, periplasmatic (HST_3_Stepp)
   Hesperetin 3-O-Sulfate [cytosol] => Hesperetin 3-O-Sulfate [periplasm]

642. Hesperetin 3-O-Sulfate diffusion extracellular to periplasm (HST_3_Stex)
   Hesperetin 3-O-Sulfate [extracellular space] <=> Hesperetin 3-O-Sulfate [periplasm]

643. Hesperetin 7-O-Glucuronide 3-Sulfate diffusion extracellular to periplasm (HST_7GLC_3Stex)
   Hesperetin 7-O-Glucuronide 3-Sulfate [extracellular space] <=> Hesperetin 7-O-Glucuronide 3-Sulfate [periplasm]

644. Glucuronate transport in via proton symport Hesperetin 7-O-Glucuronide 3-Sulfate, periplasmatic (HST_7GLC_3St2pp)
   H+ [periplasm] + Hesperetin 7-O-Glucuronide 3-Sulfate [periplasm] => H+ [cytosol] + Hesperetin 7-O-Glucuronide 3-Sulfate [cytosol]

645. Hesperetin 7-O-Glucuronide (Aglycone Of Hesperidin) diffusion extracellular to periplasm (HST_7_GLCtex)
   Hesperetin 7-O-Glucuronide (Aglycone Of Hesperidin) [extracellular space] <=> Hesperetin 7-O-Glucuronide (Aglycone Of Hesperidin) [periplasm]

646. Glucuronate transport in via proton symport Hesperetin 7-O-Glucuronide (Aglycone Of Hesperidin), periplasmatic (HST_7_GLCt2pp)
   H+ [periplasm] + Hesperetin 7-O-Glucuronide (Aglycone Of Hesperidin) [periplasm] => H+ [cytosol] + Hesperetin 7-O-Glucuronide (Aglycone Of Hesperidin) [cytosol]

647. beta-glucuronidase reaction product export Hesperetin 7-O-Glucuronide (Aglycone Of Hesperidin), periplasmatic (HST_7_GLCtepp)
   Hesperetin 7-O-Glucuronide (Aglycone Of Hesperidin) [cytosol] => Hesperetin 7-O-Glucuronide (Aglycone Of Hesperidin) [periplasm]

648. beta-glucuronidase reaction product export Hesperetin 7-O-Sulfate, periplasmatic (HST_7_Stepp)
   Hesperetin 7-O-Sulfate [cytosol] => Hesperetin 7-O-Sulfate [periplasm]

649. Hesperetin 7-O-Sulfate diffusion extracellular to periplasm (HST_7_Stex)
   Hesperetin 7-O-Sulfate [extracellular space] <=> Hesperetin 7-O-Sulfate [periplasm]

650. beta-glucuronidase reaction product export Hesperetin, periplasmatic (HSTtepp)
   Hesperetin [cytosol] => Hesperetin [periplasm]

651. Hesperetin diffusion extracellular to periplasm (HSTtex)
   Hesperetin [extracellular space] <=> Hesperetin [periplasm]

652. Hypoxanthine diffusion extracellular to periplasm (HXANtex)
   Hypoxanthine [extracellular space] <=> Hypoxanthine [periplasm]

653. Hypoxanthine transport irreversible, periplasmatic (HYXNtipp)
   Hypoxanthine [periplasm] => Hypoxanthine [cytosol]

654. proton diffusion extracellular to periplasm (Htex)
   H+ [extracellular space] <=> H+ [periplasm]

655. ibuprofen acyl glucuronide diffusion extracellular to periplasm (IBUPGLUCtex)
   ibuprofen acyl glucuronide [extracellular space] <=> ibuprofen acyl glucuronide [periplasm]

656. Glucuronate transport in via proton symport ibuprofen acyl glucuronide, periplasmatic (IBUPGLUCt2pp)
   H+ [periplasm] + ibuprofen acyl glucuronide [periplasm] => H+ [cytosol] + ibuprofen acyl glucuronide [cytosol]

657. beta-glucuronidase reaction product export ibuprofen-S, periplasmatic (IBUP_Stepp)
   ibuprofen-S [cytosol] => ibuprofen-S [periplasm]

658. ibuprofen-S diffusion extracellular to periplasm (IBUP_Stex)
   ibuprofen-S [extracellular space] <=> ibuprofen-S [periplasm]

659. L-Idonate diffusion extracellular to periplasm (IDON_Ltex)
   L-Idonate [extracellular space] <=> L-Idonate [periplasm]

660. L-idonate transport via proton symport, reversible, periplasmatic (IDONt2rpp), EC 3.6.3
   H+ [periplasm] + L-Idonate [periplasm] <=> H+ [cytosol] + L-Idonate [cytosol]

661. L-isoleucine diffusion extracellular to periplasm (ILE_Ltex)
   L-isoleucine [extracellular space] <=> L-isoleucine [periplasm]

662. L-isoleucine transport via ABC system, periplasmatic (ILEabcpp)
   ATP [cytosol] + H2O [cytosol] + L-isoleucine [periplasm] => ADP [cytosol] + H+ [cytosol] + L-isoleucine [cytosol] + phosphate [cytosol]

663. L-isoleucine reversible transport via proton symport, periplasmatic (ILEt2rpp)
   H+ [periplasm] + L-isoleucine [periplasm] <=> H+ [cytosol] + L-isoleucine [cytosol]

664. Indomethacin Glucuronide diffusion extracellular to periplasm (IMN_GLCtex)
   Indomethacin Glucuronide [extracellular space] <=> Indomethacin Glucuronide [periplasm]

665. Glucuronate transport in via proton symport Indomethacin Glucuronide, periplasmatic (IMN_GLCt2pp)
   H+ [periplasm] + Indomethacin Glucuronide [periplasm] => H+ [cytosol] + Indomethacin Glucuronide [cytosol]

666. beta-glucuronidase reaction product export Indomethacin, periplasmatic (IMNtepp)
   Indomethacin [cytosol] => Indomethacin [periplasm]

667. Indomethacin diffusion extracellular to periplasm (IMNtex)
   Indomethacin [extracellular space] <=> Indomethacin [periplasm]

668. indole-3-acetate diffusion extracellular to periplasm (IND3ACtex)
   indole-3-acetate [extracellular space] <=> indole-3-acetate [periplasm]

669. Indole-3-acetate transport in via proton symport reversible, periplasmatic (IND3ACt2rpp)
   H+ [periplasm] + indole-3-acetate [periplasm] <=> H+ [cytosol] + indole-3-acetate [cytosol]

670. Indole diffusion extracellular to periplasm (INDOLEtex)
   Indole [extracellular space] <=> Indole [periplasm]

671. Indole transport via proton symport, reversible, periplasmatic (INDOLEt2rpp)
   H+ [periplasm] + Indole [periplasm] <=> H+ [cytosol] + Indole [cytosol]

672. Inosine diffusion extracellular to periplasm (INStex)
   Inosine [extracellular space] <=> Inosine [periplasm]

673. Inosine Transport in via Proton Symport, Reversible, periplasmatic (INSt2pp)
   H+ [periplasm] + Inosine [periplasm] <=> H+ [cytosol] + Inosine [cytosol]

674. Indanyl Glucuronide M1 diffusion extracellular to periplasm (INV_M1tex)
   Indanyl Glucuronide M1 [extracellular space] <=> Indanyl Glucuronide M1 [periplasm]

675. Glucuronate transport in via proton symport Indanyl Glucuronide M1, periplasmatic (INV_M1t2pp)
   H+ [periplasm] + Indanyl Glucuronide M1 [periplasm] => H+ [cytosol] + Indanyl Glucuronide M1 [cytosol]

676. beta-glucuronidase reaction product export Indinavir, periplasmatic (INVtepp)
   Indinavir [cytosol] => Indinavir [periplasm]

677. Indinavir diffusion extracellular to periplasm (INVtex)
   Indinavir [extracellular space] <=> Indinavir [periplasm]

678. Isethionic acid diffusion extracellular to periplasm (ISETACtex)
   Isethionic acid [extracellular space] <=> Isethionic acid [periplasm]

679. isethionate transport via ABC system, periplasmatic (ISETACabcpp)
   ATP [cytosol] + H2O [cytosol] + Isethionic acid [periplasm] => ADP [cytosol] + H+ [cytosol] + Isethionic acid [cytosol] + phosphate [cytosol]

680. Isoniazid diffusion extracellular to periplasm (ISNZDtex)
   Isoniazid [extracellular space] <=> Isoniazid [periplasm]

681. Isoniazid permease, periplasmatic (ISNZDppp)
   Isoniazid [periplasm] <=> Isoniazid [cytosol]

682. Isosorbide 5-Mononitrate 2-Beta-D-Glucuronide diffusion extracellular to periplasm (ISOSORBIDE_5MN_GLCtex)
   Isosorbide 5-Mononitrate 2-Beta-D-Glucuronide [extracellular space] <=> Isosorbide 5-Mononitrate 2-Beta-D-Glucuronide [periplasm]

683. Glucuronate transport in via proton symport Isosorbide 5-Mononitrate 2-Beta-D-Glucuronide, periplasmatic (ISOSORBIDE_5MN_GLCt2pp)
   H+ [periplasm] + Isosorbide 5-Mononitrate 2-Beta-D-Glucuronide [periplasm] => H+ [cytosol] + Isosorbide 5-Mononitrate 2-Beta-D-Glucuronide [cytosol]

684. beta-glucuronidase reaction product export Isosorbide 5-Mononitrate, periplasmatic (ISOSORBIDE_5MNtepp)
   Isosorbide 5-Mononitrate [cytosol] => Isosorbide 5-Mononitrate [periplasm]

685. Isosorbide 5-Mononitrate  diffusion extracellular to periplasm (ISOSORBIDE_5MNtex)
   Isosorbide 5-Mononitrate [extracellular space] <=> Isosorbide 5-Mononitrate [periplasm]

686. Ketoprofen Glucuronide diffusion extracellular to periplasm (KPROFEN_GLCtex)
   Ketoprofen Glucuronide [extracellular space] <=> Ketoprofen Glucuronide [periplasm]

687. Glucuronate transport in via proton symport Ketoprofen Glucuronide, periplasmatic (KPROFEN_GLCt2pp)
   H+ [periplasm] + Ketoprofen Glucuronide [periplasm] => H+ [cytosol] + Ketoprofen Glucuronide [cytosol]

688. beta-glucuronidase reaction product export Ketoprofen (2-(3-Benzoylphenyl)Propionic Acid), periplasmatic (KPROFENtepp)
   Ketoprofen (2-(3-Benzoylphenyl)Propionic Acid) [cytosol] => Ketoprofen (2-(3-Benzoylphenyl)Propionic Acid) [periplasm]

689. Ketoprofen (2-(3-Benzoylphenyl)Propionic Acid) diffusion extracellular to periplasm (KPROFENtex)
   Ketoprofen (2-(3-Benzoylphenyl)Propionic Acid) [extracellular space] <=> Ketoprofen (2-(3-Benzoylphenyl)Propionic Acid) [periplasm]

690. Lactulose diffusion extracellular to periplasm (LACTLtex)
   Lactulose [extracellular space] <=> Lactulose [periplasm]

691. Lactulose transport via proton symport, periplasmatic (LACTLtpp)
   H+ [periplasm] + Lactulose [periplasm] <=> H+ [cytosol] + Lactulose [cytosol]

692. D-lactate diffusion extracellular to periplasm (LAC_Dtex)
   D-lactate [extracellular space] <=> D-lactate [periplasm]

693. D-Lactate Transport via Proton Symport, periplasmatic (D_LACt2pp)
   H+ [periplasm] + D-lactate [periplasm] <=> H+ [cytosol] + D-lactate [cytosol]

694. L-lactate diffusion extracellular to periplasm (LAC_Ltex)
   L-lactate [extracellular space] <=> L-lactate [periplasm]

695. L-Lactate Reversible Transport via Proton Symport, periplasmatic (L_LACt2rpp)
   H+ [periplasm] + L-lactate [periplasm] <=> H+ [cytosol] + L-lactate [cytosol]

696. Lactose diffusion extracellular to periplasm (LCTStex)
   Lactose [extracellular space] <=> Lactose [periplasm]

697. lactose transport via ABC system (import), periplasmatic (LCTSabcpp)
   ATP [cytosol] + H2O [cytosol] + Lactose [periplasm] => ADP [cytosol] + H+ [cytosol] + Lactose [cytosol] + phosphate [cytosol]

698. Lactose transport via proton symport, periplasmatic (LCTStpp)
   H+ [periplasm] + Lactose [periplasm] <=> H+ [cytosol] + Lactose [cytosol]

699. L-cysteate(1-) diffusion extracellular to periplasm (LCYSTtex)
   L-cysteate(1-) [extracellular space] <=> L-cysteate(1-) [periplasm]

700. L-cysteate transport via ABC system, periplasmatic (LCYSTabcpp)
   L-cysteate(1-) [periplasm] + ATP [cytosol] + H2O [cytosol] => L-cysteate(1-) [cytosol] + ADP [cytosol] + H+ [cytosol] + phosphate [cytosol]

701. L-leucine diffusion extracellular to periplasm (LEU_Ltex)
   L-leucine [extracellular space] <=> L-leucine [periplasm]

702. L-leucine transport via ABC system, periplasmatic (LEUabcpp)
   ATP [cytosol] + H2O [cytosol] + L-leucine [periplasm] => ADP [cytosol] + H+ [cytosol] + L-leucine [cytosol] + phosphate [cytosol]

703. L-leucine reversible transport via proton symport, periplasmatic (LEUt2rpp)
   H+ [periplasm] + L-leucine [periplasm] <=> H+ [cytosol] + L-leucine [cytosol]

704. beta-glucuronidase reaction product export Losartan-E3174/ losartan-M6, periplasmatic (LST4EXPtepp)
   Losartan-E3174/ losartan-M6 [cytosol] => Losartan-E3174/ losartan-M6 [periplasm]

705. Losartan-E3174/ losartan-M6 diffusion extracellular to periplasm (LST4EXPtex)
   Losartan-E3174/ losartan-M6 [extracellular space] <=> Losartan-E3174/ losartan-M6 [periplasm]

706. Losartan-N1-glucuronide diffusion extracellular to periplasm (LSTN1GLUCtex)
   Losartan-N1-glucuronide [extracellular space] <=> Losartan-N1-glucuronide [periplasm]

707. Glucuronate transport in via proton symport Losartan-N1-glucuronide, periplasmatic (LSTN1GLUCt2pp)
   H+ [periplasm] + Losartan-N1-glucuronide [periplasm] => H+ [cytosol] + Losartan-N1-glucuronide [cytosol]

708. Losartan-M4 (glucuronide derivative) diffusion extracellular to periplasm (LSTNM4tex)
   Losartan-M4 (glucuronide derivative) [extracellular space] <=> Losartan-M4 (glucuronide derivative) [periplasm]

709. Glucuronate transport in via proton symport Losartan-M4 (glucuronide derivative), periplasmatic (LSTNM4t2pp)
   H+ [periplasm] + Losartan-M4 (glucuronide derivative) [periplasm] => H+ [cytosol] + Losartan-M4 (glucuronide derivative) [cytosol]

710. Losartan-N2-glucuronide / Losartan-M7 diffusion extracellular to periplasm (LSTNM7tex)
   Losartan-N2-glucuronide / Losartan-M7 [extracellular space] <=> Losartan-N2-glucuronide / Losartan-M7 [periplasm]

711. Glucuronate transport in via proton symport Losartan-N2-glucuronide / Losartan-M7, periplasmatic (LSTNM7t2pp)
   H+ [periplasm] + Losartan-N2-glucuronide / Losartan-M7 [periplasm] => H+ [cytosol] + Losartan-N2-glucuronide / Losartan-M7 [cytosol]

712. beta-glucuronidase reaction product export Losartan, periplasmatic (LSTNtepp)
   Losartan [cytosol] => Losartan [periplasm]

713. Losartan diffusion extracellular to periplasm (LSTNtex)
   Losartan [extracellular space] <=> Losartan [periplasm]

714. Glycodeoxycholic Acid diffusion extracellular to periplasm (M01989tex)
   Glycodeoxycholic Acid [extracellular space] <=> Glycodeoxycholic Acid [periplasm]

715. Maltohexaose diffusion extracellular to periplasm (MALTHXtex)
   Maltohexaose [extracellular space] <=> Maltohexaose [periplasm]

716. maltohexaose transport via ABC system, periplasmatic (MALTHXabcpp)
   ATP [cytosol] + H2O [cytosol] + Maltohexaose [periplasm] => ADP [cytosol] + H+ [cytosol] + Maltohexaose [cytosol] + phosphate [cytosol]

717. maltotriose diffusion extracellular to periplasm (MALTTRtex)
   maltotriose [extracellular space] <=> maltotriose [periplasm]

718. Maltotriose transport via ABC system, periplasmatic (MALTTRabcpp), EC 3.6.3
   ATP [cytosol] + H2O [cytosol] + maltotriose [periplasm] => ADP [cytosol] + H+ [cytosol] + maltotriose [cytosol] + phosphate [cytosol]

719. Maltose diffusion extracellular to periplasm (MALTtex)
   Maltose [extracellular space] <=> Maltose [periplasm]

720. maltose transport via ABC system, periplasmatic (MALTabcpp), EC 3.6.3.19
   ATP [cytosol] + H2O [cytosol] + Maltose [periplasm] => ADP [cytosol] + H+ [cytosol] + Maltose [cytosol] + phosphate [cytosol]

721. maltose transport via PEP:Pyr PTS, periplasmatic (MALTptspp)
   Maltose [periplasm] + Phosphoenolpyruvate [cytosol] => Maltose 6-phosphate [cytosol] + Pyruvate [cytosol]

722. (S)-malate(2-) diffusion extracellular to periplasm (MAL_Ltex)
   L-malate [extracellular space] <=> L-malate [periplasm]

723. Malate transport via proton symport (2 H), periplasmatic (MALt2_2pp)
   2 H+ [periplasm] + L-malate [periplasm] => 2 H+ [cytosol] + L-malate [cytosol]

724. L-malate reversible transport via proton symport, periplasmatic (MALt2rpp)
   H+ [periplasm] + L-malate [periplasm] <=> H+ [cytosol] + L-malate [cytosol]

725. D-Mannose 6-phosphate diffusion extracellular to periplasm (MAN6Ptex)
   D-Mannose 6-phosphate [extracellular space] <=> D-Mannose 6-phosphate [periplasm]

726. Mannose-6-phosphate transport via phosphate antiport, periplasmatic (MAN6Pt6_2pp)
   D-Mannose 6-phosphate [periplasm] + 2 phosphate [cytosol] => D-Mannose 6-phosphate [cytosol] + 2 phosphate [periplasm]

727. mannotriose (beta-1,4) diffusion extracellular to periplasm (MANTRtex)
   mannotriose (beta-1,4) [extracellular space] <=> mannotriose (beta-1,4) [periplasm]

728. mannotriose transport via ABC transporter, periplasmatic (MANTRabcpp)
   ATP [cytosol] + H2O [cytosol] + mannotriose (beta-1,4) [periplasm] => ADP [cytosol] + H+ [cytosol] + mannotriose (beta-1,4) [cytosol] + phosphate [cytosol]

729. D-Mannose diffusion extracellular to periplasm (MANtex)
   D-Mannose [extracellular space] <=> D-Mannose [periplasm]

730. mannose transport via ABC transporter, periplasmatic (MANabcpp)
   ATP [cytosol] + H2O [cytosol] + D-Mannose [periplasm] => ADP [cytosol] + H+ [cytosol] + D-Mannose [cytosol] + phosphate [cytosol]

731. D-mannose transport via PEP:Pyr PTS, periplasmatic (MANptspp)
   D-Mannose [periplasm] + Phosphoenolpyruvate [cytosol] => D-Mannose 6-phosphate [cytosol] + Pyruvate [cytosol]

732. Midazolam-Glucuronide diffusion extracellular to periplasm (MDZGLCtex)
   Midazolam-Glucuronide [extracellular space] <=> Midazolam-Glucuronide [periplasm]

733. Glucuronate transport in via proton symport Midazolam-glucuronide, periplasmatic (MDZGLCt2pp)
   H+ [periplasm] + Midazolam-Glucuronide [periplasm] => H+ [cytosol] + Midazolam-Glucuronide [cytosol]

734. Midazolam Glucuronide diffusion extracellular to periplasm (MDZ_GLCtex)
   Midazolam Glucuronide [extracellular space] <=> Midazolam Glucuronide [periplasm]

735. Glucuronate transport in via proton symport Midazolam Glucuronide, periplasmatic (MDZ_GLCt2pp)
   H+ [periplasm] + Midazolam Glucuronide [periplasm] => H+ [cytosol] + Midazolam Glucuronide [cytosol]

736. beta-glucuronidase reaction product export Midazolam, periplasmatic (MDZtepp)
   Midazolam [cytosol] => Midazolam [periplasm]

737. Midazolam diffusion extracellular to periplasm (MDZtex)
   Midazolam [extracellular space] <=> Midazolam [periplasm]

738. Melibiose diffusion extracellular to periplasm (MELIBtex)
   Melibiose [extracellular space] <=> Melibiose [periplasm]

739. Melibiose transport in via symport, reversible, periplasmatic (MELIBt2rpp)
   H+ [periplasm] + Melibiose [periplasm] <=> H+ [cytosol] + Melibiose [cytosol]

740. methanol diffusion extracellular to periplasm (MEOHtex)
   methanol [extracellular space] <=> methanol [periplasm]

741. L-methionyl-L-alanine diffusion extracellular to periplasm (METALAtex)
   L-methionyl-L-alanine [extracellular space] <=> L-methionyl-L-alanine [periplasm]

742. L-methionyl-L-alanine transport via ABC system, periplasmatic (METALAabcpp)
   ATP [cytosol] + H2O [cytosol] + L-methionyl-L-alanine [periplasm] => ADP [cytosol] + H+ [cytosol] + L-methionyl-L-alanine [cytosol] + phosphate [cytosol]

743. L-methionine-R-sulfoxide diffusion extracellular to periplasm (METSOX_R_Ltex)
   L-methionine-R-sulfoxide [extracellular space] <=> L-methionine-R-sulfoxide [periplasm]

744. L-methionine R-oxide transport via ABC system, periplasmatic (METSOX2abcpp)
   ATP [cytosol] + H2O [cytosol] + L-methionine-R-sulfoxide [periplasm] => ADP [cytosol] + H+ [cytosol] + L-methionine-R-sulfoxide [cytosol] + phosphate [cytosol]

745. L-Methionine Sulfoxide diffusion extracellular to periplasm (METSOX_S_Ltex)
   L-Methionine Sulfoxide [extracellular space] <=> L-Methionine Sulfoxide [periplasm]

746. L-methionine S-oxide transport via ABC system, periplasmatic (METSOX1abcpp)
   ATP [cytosol] + H2O [cytosol] + L-Methionine Sulfoxide [periplasm] => ADP [cytosol] + H+ [cytosol] + L-Methionine Sulfoxide [cytosol] + phosphate [cytosol]

747. D-Methionine diffusion extracellular to periplasm (MET_Dtex)
   D-Methionine [extracellular space] <=> D-Methionine [periplasm]

748. D-methionine transport via ABC system, periplasmatic (METDabcpp)
   ATP [cytosol] + H2O [cytosol] + D-Methionine [periplasm] => ADP [cytosol] + H+ [cytosol] + D-Methionine [cytosol] + phosphate [cytosol]

749. L-methionine diffusion extracellular to periplasm (MET_Ltex)
   L-methionine [extracellular space] <=> L-methionine [periplasm]

750. L-methionine transport via ABC system, periplasmatic (METabcpp)
   ATP [cytosol] + H2O [cytosol] + L-methionine [periplasm] => ADP [cytosol] + H+ [cytosol] + L-methionine [cytosol] + phosphate [cytosol]

751. magnesium diffusion extracellular to periplasm (MG2tex)
   magnesium [extracellular space] <=> magnesium [periplasm]

752. magnesium transport via ABC system, periplasmatic (MG2abcpp)
   ATP [cytosol] + H2O [cytosol] + magnesium [periplasm] => ADP [cytosol] + H+ [cytosol] + magnesium [cytosol] + phosphate [cytosol]

753. magnesium transport in/out via permease (no H+), periplasmatic (MGt5pp)
   magnesium [cytosol] <=> magnesium [periplasm]

754. Misonidazole Glucuronide diffusion extracellular to periplasm (MISO_GLCtex)
   Misonidazole Glucuronide [extracellular space] <=> Misonidazole Glucuronide [periplasm]